Soybean_GSMM (LucianaMartins26/DielModels): abietic acid biosynthesis
Organism: an organism or community that the file does not name
3 reactions and 20 genes.
The model file names no subsystems; reactions are grouped by the subsystem or pathway that their identifiers have in BiGG, VMH, KEGG or MetaCyc, so a group may be only a fragment of its pathway.

reaction | equation | compartment | EC | gene rule | PMID
RXN-8508_c: abietadienol hydroxylase | abieta-7,13-dien-18-ol + NADPH + oxygen + H+ => abieta-7,13-dien-18,18-diol + NADP+ + H2O | cytosol | - | GN7V-64764 or GN7V-65175 or GN7V-66100 or GN7V-66315 or GN7V-66491 or GN7V-66599 or GN7V-44311 or GN7V-44700 or GN7V-45267 or GN7V-46757 or GN7V-51186 or GN7V-51473 or GN7V-52814 or GN7V-53093 or GN7V-53890 or GN7V-54698 or GN7V-56298 or GN7V-58726 or GN7V-60409 or GN7V-60509 | -
RXN-8509_c: abietadiene-diol hydrolase | abieta-7,13-dien-18,18-diol => abieta-7,13-diene-18-al + H2O | cytosol | - | - | -
RXN-8510_c: RXN-8510 | abieta-7,13-diene-18-al + NADPH + oxygen => abieta-7,13-diene-18-oate + NADP+ + H2O | cytosol | - | GN7V-53890 or GN7V-58726 or GN7V-64764 or GN7V-66599 | -